output_orthofinder_from_sf301 (PaulineGHG/aucomana): lipid IVA biosynthesis (P. gingivalis)
Organism: an organism or community that the file does not name
4 reactions and 2 genes.

reaction | equation | compartment | EC | gene rule | PMID
RXN-22242: UDP-3-O-acyl N-acetylglucosamine deacetylase | UDP-3-O-[(3R)-3-hydroxy-13-methyltetradecanoyl]-N-acetyl-α-D-glucosamine + H2O → UDP-3-O-[(3R)-3-hydroxy-13-methyltetradecanoyl]-α-D-glucosamine + acetate | cytosol | - | c0114 | -
RXN-22241: UDP-3-O-(3-hydroxymyristoyl)-glucosamine N-acyltransferase | a (3R)-3-hydroxy-15-methylhexanoyl-[acp] + UDP-3-O-[(3R)-3-hydroxy-13-methyltetradecanoyl]-α-D-glucosamine → UDP-2-N-[(3R)-3-hydroxy-15-methylhexadecanoyl]-3-O-[(3R)-3-hydroxy-13-methyltetradecanoyl]-α-D-glucosamine + a soluble [acyl-carrier protein] + H+ | cytosol | - | c0216 | -
RXN-22247: UDP-3-O-acyl N-acetylglucosamine deacetylase | UDP-3-O-[(3R)-3-hydroxyhexanoyl]-N-acetyl-α-D-glucosamine + H2O → UDP-3-O-[(3R)-3-hydroxy-hexadecanoyl]-α-D-glucosamine + acetate | cytosol | - | c0114 | -
RXN-22245: UDP-3-O-(3-hydroxymyristoyl)-glucosamine N-acyltransferase | a (3R)-3-hydroxy-15-methylhexanoyl-[acp] + UDP-3-O-[(3R)-3-hydroxy-hexadecanoyl]-α-D-glucosamine → UDP-2-N-[(3R)-3-hydroxy-16-methylhexadecanoyl]-3-O-[(3R)-3-hydroxyhexadecanoyl]-α-D-glucosamine + a soluble [acyl-carrier protein] + H+ | cytosol | - | c0216 | -